Cardiolipin Biosynthesis CL(16:1(9Z)/20:3(11Z,14Z,17Z)/20:2(11Z,14Z)/20:3(11Z,14Z,17Z)) (SMP0285206)

Organism: Mus musculus
Category: Metabolite Pathway / Metabolic

Summary
Cardiolipin (CL) is an important component of the inner mitochondrial membrane where it constitutes about 20% of the total lipid composition. It is essential for the optimal function of numerous enzymes that are involved in mitochondrial energy metabolism (Wikipedia). Cardiolipin biosynthesis occurs mainly in the mitochondria, but there also exists an alternative synthesis route for CDP-diacylglycerol that takes place in the endoplasmic reticulum. This second route may supplement this pathway. All membrane-localized enzymes are coloured dark green in the image. First, dihydroxyacetone phosphate (or glycerone phosphate) from glycolysis is used by the cytosolic enzyme glycerol-3-phosphate dehydrogenase [NAD(+)] to synthesize sn-glycerol 3-phosphate. Second, the mitochondrial outer membrane enzyme glycerol-3-phosphate acyltransferase esterifies an acyl-group to the sn-1 position of sn-glycerol 3-phosphate to form 1-acyl-sn-glycerol 3-phosphate (lysophosphatidic acid or LPA). Third, the enzyme 1-acyl-sn-glycerol-3-phosphate acyltransferase converts LPA into phosphatidic acid (PA or 1,2-diacyl-sn-glycerol 3-phosphate) by esterifying an acyl-group to the sn-2 position of the glycerol backbone. PA is then transferred to the inner mitochondrial membrane to continue cardiolipin synthesis. Fourth, magnesium-dependent phosphatidate cytidylyltransferase catalyzes the conversion of PA into CDP-diacylglycerol. Fifth, CDP-diacylglycerol--glycerol-3-phosphate 3-phosphatidyltransferase synthesizes phosphatidylglycerophosphate (PGP). Sixth, phosphatidylglycerophosphatase and protein-tyrosine phosphatase dephosphorylates PGP to form phosphatidylglycerol (PG). Last, cardiolipin synthase catalyzes the synthesis of cardiolipin by transferring a phosphatidyl group from a second CDP-diacylglycerol to PG. It requires a divalent metal cation cofactor.

Reactions among these elements
1. Dihydroxyacetone phosphate + NADH => Glycerol 3-phosphate + NAD; catalysed by Glycerol-3-phosphate dehydrogenase [NAD(+)], cytoplasmic (Gpd1)

Proteins
Glycerol-3-phosphate dehydrogenase [NAD(+)], cytoplasmic (Gpd1, P13707); Glycerol-3-phosphate dehydrogenase [NAD(+)], cytoplasmic (Gpd1, Q5DTS5); 1-Acyl-sn-glycerol-3-phosphate acyltransferase epsilon (Agpat5, Q9D1E8); 1-acyl-sn-glycerol-3-phosphate acyltransferase epsilon (Agpat5, Q8CGN6); Phosphatidate cytidylyltransferase 2 (Cds2, Q99L43); Phosphatidate cytidylyltransferase 2 (Cds2, Q6NSU1); CDP-diacylglycerol--glycerol-3-phosphate 3-phosphatidyltransferase, mitochondrial (Pgs1, Q8BHF7); CDP-diacylglycerol--glycerol-3-phosphate 3-phosphatidyltransferase, mitochondrial (Pgs1, Q8R4R7); Phosphatidylglycerophosphatase and protein-tyrosine phosphatase 1 (Ptpmt1, Q66GT5); Phosphatidylglycerophosphatase and protein-tyrosine phosphatase 1 (Ptpmt1, Q9D622); Glycerol-3-phosphate acyltransferase; Cardiolipin synthase

Genes in the diagram
Gpam, Crls1

Metabolites
Coenzyme A; Cytidine monophosphate; Cytidine triphosphate; Dihydroxyacetone phosphate; Eicosatrienoyl-CoA; Glycerol 3-phosphate; Hydrogen Ion; LysoPA(16:1(9Z)/0:0); NAD; NADH; PG(16:0/16:0); Phosphate; Pyrophosphate; Water

References
PMID 3027100, PMID 3755721, PMID 3015943, PMID 1721057, PMID 16682971, PMID 16141072